Arginine and proline metabolism in an organism or community that the file does not name
Subsystem of SRR9222483.asm1 (Gibbons-Lab/2021_microbiome_course_data), a genome-scale metabolic model of an organism or community that the file does not name. It holds 41 reactions and 27 genes.
The model file names no subsystems; reactions are grouped by the subsystem or pathway that their identifiers have in BiGG, VMH, KEGG or MetaCyc, so a group may be only a fragment of its pathway.

1. Acetylglutamate kinase (ACGK), EC 2.7.2.8
   N-Acetyl-L-glutamate + ATP → N-Acetyl-L-glutamyl 5-phosphate + ADP  (cytosol)
   Genes: k141_20_64

2. N-acetyl-g-glutamyl-phosphate reductase (AGPR), EC 1.2.1.38
   N-Acetyl-L-glutamate 5-semialdehyde + NADP+ + Phosphate ⇌ N-Acetyl-L-glutamyl 5-phosphate + H+ + NADPH  (cytosol)
   Genes: k141_64_7

3. Acetylornithine deacetylase (ACODA), EC 3.5.1.14, 3.5.1.16
   N2-Acetyl-L-ornithine + H2O → Acetate + Ornithine  (cytosol)
   Genes: k141_147_5

4. Ornithine carbamoyltransferase (OCBT), EC 2.1.3.3
   Carbamoyl phosphate + Ornithine ⇌ L-Citrulline + H+ + Phosphate  (cytosol)
   Genes: k141_117_34

5. Argininosuccinate synthase (ARGSS), EC 6.3.4.5
   L-Aspartate + ATP + L-Citrulline → AMP + N(omega)-(L-Arginino)succinate + H+ + Diphosphate  (cytosol)
   Genes: k141_184_4 or k141_64_8

6. Argininosuccinate lyase (ARGSL), EC 4.3.2.1
   N(omega)-(L-Arginino)succinate ⇌ L-Arginine + Fumarate  (cytosol)
   Genes: k141_184_4

7. Arginine decarboxylase (ARGDC), EC 4.1.1.19
   L-Arginine + H+ → Agmatine + CO2  (cytosol)
   Genes: k141_10_21 or k141_54_50

8. Agmatinase (AGMT), EC 3.5.3.11
   Agmatine + H2O → Putrescine + Urea  (cytosol)
   Genes: k141_82_54

9. Putrescine Transaminase (PTRCTA), EC 2.6.1.29, 2.6.1.82
   2-Oxoglutarate + Putrescine → 4-Aminobutanal + L-Glutamate  (cytosol)
   Genes: k141_54_162

10. Aminobutyraldehyde dehydrogenase (ABUTD), EC 1.2.1.-, 1.2.1.19, 1.2.1.3
   4-Aminobutanal + H2O + NAD+ → 4-Aminobutanoate + 2 H+ + NADH  (cytosol)
   Genes: k141_136_18 or k141_181_11

11. 4-aminobutyrate transaminase (ABTA), EC 2.6.1.19
   4-Aminobutanoate + 2-Oxoglutarate → L-Glutamate + Succinic semialdehyde  (cytosol)
   Genes: k141_54_162 or k141_82_55

12. Acetylornithine transaminase (ACOTA), EC 2.6.1.11
   N2-Acetyl-L-ornithine + 2-Oxoglutarate ⇌ N-Acetyl-L-glutamate 5-semialdehyde + L-Glutamate  (cytosol)
   Genes: k141_64_6 or k141_82_55

13. N-acetylornithine deacetylase (NACODA)
   N-Acetyl-L-glutamate 5-semialdehyde + H2O → Acetate + L-Glutamate 5-semialdehyde  (cytosol)
   Genes: k141_147_5

14. L-glutamate 5-semialdehyde dehydratase (spontaneous) (G5SADs)
   L-Glutamate 5-semialdehyde → 1-Pyrroline-5-carboxylate + H2O + H+  (cytosol)
   Genes: none (spontaneous)

15. 1-pyrroline-5-carboxylate dehydrogenase (P5CD), EC 1.2.1.88, 1.5.1.12
   1-Pyrroline-5-carboxylate + 2 H2O + NAD+ → L-Glutamate + H+ + NADH  (cytosol)
   Genes: k141_181_11

16. Glutamate 5-kinase (GLU5K), EC 2.7.2.11
   ATP + L-Glutamate → ADP + L-Glutamate 5-phosphate  (cytosol)
   Genes: k141_117_35 or k141_117_36

17. Glutamate-5-semialdehyde dehydrogenase (G5SD), EC 1.2.1.41
   L-Glutamate 5-phosphate + H+ + NADPH → L-Glutamate 5-semialdehyde + NADP+ + Phosphate  (cytosol)
   Genes: k141_117_35

18. Ornithine transaminase (ORNTA), EC 2.6.1.13
   2-Oxoglutarate + Ornithine ⇌ L-Glutamate 5-semialdehyde + L-Glutamate  (cytosol)
   Genes: k141_64_6 or k141_82_55

19. Glutamate 5 semialdehyde dehydrogenase (G5SD2), EC 1.2.1.41
   L-Glutamate 5-phosphate + H+ + NADH → L-Glutamate 5-semialdehyde + NAD+ + Phosphate  (cytosol)
   Genes: k141_117_35

20. Pyrroline-5-carboxylate reductase (P5CR), EC 1.5.1.2
   1-Pyrroline-5-carboxylate + 2 H+ + NADPH → NADP+ + L-Proline  (cytosol)
   Genes: k141_64_1

21. Proline oxidase  L proline  NAD (PRO1x), EC 1.5.1.2, 1.5.99.8
   NAD+ + L-Proline → 1-Pyrroline-5-carboxylate + 2 H+ + NADH  (cytosol)
   Genes: k141_181_12

22. Pyrroline-5-carboxylate reductase(nadh) (P5CRx), EC 1.5.1.2, 1.5.99.8
   1-Pyrroline-5-carboxylate + 2 H+ + NADH → NAD+ + L-Proline  (cytosol)
   Genes: k141_64_1

23. Proline dehydrogenase (PROD2), EC 1.5.-.-, 1.5.99.8
   FAD + L-Proline → 1-Pyrroline-5-carboxylate + FADH2 + H+  (cytosol)
   Genes: k141_181_11

24. Succinate-semialdehyde dehydrogenase (NAD) (SSALx), EC 1.2.1.16, 1.2.1.24
   H2O + NAD+ + Succinic semialdehyde → 2 H+ + NADH + Succinate  (cytosol)
   Genes: k141_136_18

25. Succinate-semialdehyde dehydrogenase (NADP) (SSALy), EC 1.2.1.16, 1.2.1.79
   H2O + NADP+ + Succinic semialdehyde → 2 H+ + NADPH + Succinate  (cytosol)
   Genes: k141_136_18 or k141_181_11

26. Spermidine synthase (SPMS), EC 2.5.1.16
   S-Adenosylmethioninamine + Putrescine → 5-Methylthioadenosine + H+ + Spermidine  (cytosol)

27. 5  methylthioadenosine phosphorylase (MTAP), EC 2.4.2.28
   5-Methylthioadenosine + Phosphate → 5-Methylthio-5-deoxy-D-ribose 1-phosphate + Adenine  (cytosol)
   Genes: k141_136_11

28. 5-methylthioribose-1-phosphate isomerase (MTRI), EC 5.3.1.23
   5-Methylthio-5-deoxy-D-ribose 1-phosphate ⇌ 5-Methylthio-5-deoxy-D-ribulose 1-phosphate  (cytosol)
   Genes: k141_143_20

29. 5-Methylthio-5-deoxy-D-ribulose 1-phosphate dehydratase (MDRPD), EC 4.2.1.109
   5-Methylthio-5-deoxy-D-ribulose 1-phosphate → 2,3-diketo-5-methylthio-1-phosphopentane + H2O  (cytosol)

30. 2,3-diketo-5-methylthio-1-phosphopentane degradation reaction (DKMPPD3)
   2,3-diketo-5-methylthio-1-phosphopentane + 3 H2O + 2 NAD+ → 2-keto-4-methylthiobutyrate + Formate + 4 H+ + 2 NADH + Phosphate  (cytosol)

31. L Arginine pyruvate transaminase (ARUH), EC 2.6.1.84
   L-Arginine + Pyruvate ⇌ 2-Oxoarginine + L-Alanine  (cytosol)
   Genes: k141_73_36

32. Ornithine Decarboxylase (ORNDC), EC 4.1.1.17
   H+ + Ornithine → CO2 + Putrescine  (cytosol)
   Genes: k141_54_50

33. Adenosylmethionine decarboxylase (ADMDC), EC 4.1.1.50
   S-Adenosyl-L-methionine + H+ → S-Adenosylmethioninamine + CO2  (cytosol)

34. Aminopeptidase (pro-gly) (AMPTASEPG)
   H2O + L-Prolinylglycine → Glycine + L-Proline  (cytosol)
   Genes: k141_60_28

35. Carbamoyl-phosphate synthase (glutamine-hydrolysing) (CBPS), EC 6.3.5.5
   2 ATP + L-Glutamine + H2O + Bicarbonate → 2 ADP + Carbamoyl phosphate + L-Glutamate + 2 H+ + Phosphate  (cytosol)
   Genes: k141_26_1 or k141_26_2 or (k141_193_54 and k141_26_1) or (k141_26_1 and k141_26_2) or (k141_26_2 and k141_82_29)

36. L hydroxyproline reductase  NADP (HPROb), EC 1.5.1.12, 1.5.1.2
   L 1 Pyrroline 3 hydroxy 5 carboxylate + 2 H+ + NADPH ⇌ Trans 4 Hydroxy L proline + NADP+  (cytosol)
   Genes: k141_64_1

37. 5-methylthioribose kinase (MTRK), EC 2.7.1.100
   5-Methylthio-D-ribose + ATP → 5-Methylthio-5-deoxy-D-ribose 1-phosphate + ADP + H+  (cytosol)
   Genes: k141_143_20

38. L-1-pyrroline-3-hydroxy-5-carboxylate dehydrogenase (PHCD), EC 1.2.1.88, 1.5.1.12
   L 1 Pyrroline 3 hydroxy 5 carboxylate + 2 H2O + NAD+ → L erythro 4 Hydroxyglutamate + H+ + NADH  (cytosol)
   Genes: k141_181_11

39. L erythro 4 Hydroxyglutamate2 oxoglutarate aminotransferase (EHGLAT), EC 2.6.1.23
   2-Oxoglutarate + L erythro 4 Hydroxyglutamate → 4 Hydroxy 2 oxoglutarate + L-Glutamate  (cytosol)
   Genes: k141_64_33 or k141_73_36

40. PY5CCR
   L 1 Pyrroline 3 hydroxy 5 carboxylate + NADH + 2 H+ → Trans 4 Hydroxy L proline + NAD+  (cytosol)
   Genes: k141_64_1

41. PY5CCR2
   L 1 Pyrroline 3 hydroxy 5 carboxylate + NADPH + 2 H+ → Trans 4 Hydroxy L proline + NADP+  (cytosol)
   Genes: k141_64_1